A KEGG organism pathway
Organism: Photobacterium profundum (Prokaryotes > Bacteria > other Gammaproteobacteria > Photobacterium) (part 9 of 9)
Projected from a reference pathway through KEGG orthologs, so not all of it need apply to this organism.

[Further reactions]
  (R)-S-Lactoylglutathione <=> (R)-Lactate. (R)-S-Lactoylglutathione + H2O <=> Glutathione + (R)-Lactate (R01736, EC 3.1.2.6). Catalysed by hydroxyacylglutathione hydrolase: Y2761 (PBPRA2349), YPO1079 (PBPRA2920).
  O-Acetyl-L-homoserine <=> L-Homoserine. Acetyl-CoA + L-Homoserine <=> CoA + O-Acetyl-L-homoserine (R01776, EC 2.3.1.31). Catalysed by homoserine O-succinyltransferase/O-acetyltransferase: C4970.
  D-Glucosamine <=> D-Glucosamine 6-phosphate. ATP + D-Glucosamine <=> ADP + D-Glucosamine 6-phosphate (R01961, EC 2.7.1.8). Catalysed by glucosamine kinase: R00200 (PBPRA0519).
  O-Acetyl-L-homoserine <=> L-Homocysteine. O-Acetyl-L-homoserine + Thiosulfate + Thioredoxin + H+ <=> L-Homocysteine + Sulfite + Thioredoxin disulfide + Acetate (R02026). Catalysed by cystathionine gamma-synthase: Z5494; O-acetylhomoserine (thiol)-lyase: CV1934.
  Mannitol <=> D-Mannitol 1-phosphate. D-Mannitol 1-phosphate + H2O <=> Mannitol + Orthophosphate (R02167, EC 3.1.3.22). Catalysed by mannitol-1-/sugar-/sorbitol-6-/2-deoxyglucose-6-phosphatase: Z2756 (PBPRA2175).
  D-Mannitol 1-phosphate <=> D-Fructose 6-phosphate. D-Mannitol 1-phosphate + NAD+ <=> D-Fructose 6-phosphate + NADH + H+ (R00758, EC 1.1.1.17). Catalysed by mannitol-1-phosphate 5-dehydrogenase: SF3634 (PBPRB0362).
  Arachidonate <=> Phosphatidylcholine. Phosphatidylcholine + H2O <=> 1-Acyl-sn-glycero-3-phosphocholine + Arachidonate (R01317, EC 3.1.1.4). Catalysed by phospholipase A1/A2: WS0018.
  Nicotinamide-beta-riboside <=> Nicotinamide. Nicotinamide-beta-riboside + Orthophosphate <=> Nicotinamide + alpha-D-Ribose 1-phosphate (R02294, EC 2.4.2.1). Catalysed by purine-nucleoside phosphorylase: C5468, DEOD.
  Nicotinamide-beta-riboside <=> Nicotinamide D-ribonucleotide. Nicotinamide D-ribonucleotide + H2O <=> Nicotinamide-beta-riboside + Orthophosphate (R02323, EC 3.1.3.5). Catalysed by 5'-nucleotidase: SO3317, PBPRB1892; 5'/3'-nucleotidase: PBPRA3074; 5'-nucleotidase / UDP-sugar diphosphatase: ECS0533.
  Nicotinamide D-ribonucleotide <=> NAD+. NAD+ + H2O <=> AMP + Nicotinamide D-ribonucleotide (R00103, EC 3.6.1.22, 3.6.1.9). Catalysed by NAD+ diphosphatase: S3667; nucleoside triphosphate diphosphatase: STY3083.
  Nicotinamide D-ribonucleotide <=> NAD+. ATP + Nicotinamide D-ribonucleotide <=> Diphosphate + NAD+ (R00137, EC 2.7.7.18). Catalysed by nicotinate-nucleotide adenylyltransferase: VVA0411.
  Nicotinamide D-ribonucleotide <=> Nicotinate D-ribonucleotide. Nicotinamide D-ribonucleotide + H2O <=> Nicotinate D-ribonucleotide + Ammonia (R02322, EC 3.5.1.42). Catalysed by nicotinamide-nucleotide amidase: STY2951 (PBPRA3069).
  Deoxycytidine <=> Deoxyuridine. Deoxycytidine + H2O <=> Deoxyuridine + Ammonia (R02485, EC 3.5.4.5). Catalysed by cytidine deaminase: STM2183.
  Deoxyuridine <=> dUMP. ATP + Deoxyuridine <=> ADP + dUMP (R02099, EC 2.7.1.21). Catalysed by thymidine kinase: STY1301.
  Deoxyuridine <=> dUMP. dUMP + H2O <=> Deoxyuridine + Orthophosphate (R02102, EC 3.1.3.5, 3.1.3.89, 3.1.3.-). Catalysed by 5'-nucleotidase: SO3317, PBPRB1892; 5'/3'-nucleotidase: PBPRA3074; 5'-deoxynucleotidase: SF2367; pyrimidine 5'-nucleotidase: YJJG; 5'-nucleotidase / UDP-sugar diphosphatase: ECS0533.
  Deoxyuridine <=> Uracil. Deoxyuridine + Orthophosphate <=> Uracil + 2-Deoxy-D-ribose 1-phosphate (R02484, EC 2.4.2.3, 2.4.2.4, 2.4.2.1). Catalysed by uridine phosphorylase: Z5353, UDP2; thymidine phosphorylase: SO1218; purine-nucleoside phosphorylase: C5468, DEOD.
  (R)-S-Lactoylglutathione <=> Methylglyoxal. (R)-S-Lactoylglutathione <=> Glutathione + Methylglyoxal (R02530, EC 4.4.1.5). Catalysed by lactoylglutathione lyase: SO2044 (PBPRA2567), CPE0447 (PBPRB0895).
  Mannitol <=> D-Mannitol 1-phosphate. Protein N(pi)-phospho-L-histidine + Mannitol <=> Protein histidine + D-Mannitol 1-phosphate (R02704, EC 2.7.1.197). Catalysed by mannitol PTS system EIICBA or EIICB component: C4416 (PBPRB0363).
  beta-D-Fructose 6-phosphate <=> alpha-D-Glucose 6-phosphate. alpha-D-Glucose 6-phosphate <=> beta-D-Fructose 6-phosphate (R02740, EC 5.3.1.9). Catalysed by glucose-6-phosphate isomerase: PGI.
  2-Deoxy-D-ribose 1-phosphate <=> 2-Deoxy-D-ribose 5-phosphate (R02749, EC 5.4.2.7). Catalysed by phosphopentomutase: PBPRA0632, YHFW.
  2-Deoxy-D-ribose 5-phosphate <=> D-Glyceraldehyde 3-phosphate. 2-Deoxy-D-ribose 5-phosphate <=> D-Glyceraldehyde 3-phosphate + Acetaldehyde (R01066, EC 4.1.2.4). Catalysed by deoxyribose-phosphate aldolase: PBPRA0630.
  2-Deoxy-D-ribose 5-phosphate <=> Deoxyribose. 2-Deoxy-D-ribose 5-phosphate + ADP <=> Deoxyribose + ATP (R02750, EC 2.7.1.15). Catalysed by ribokinase: SF3835.
  3-Oxoacyl-[acyl-carrier protein] <=> (3R)-3-Hydroxyacyl-[acyl-carrier protein]. (3R)-3-Hydroxyacyl-[acyl-carrier protein] + NADP+ <=> 3-Oxoacyl-[acyl-carrier protein] + NADPH + H+ (R02767, EC 1.1.1.100). Catalysed by 3-oxoacyl-[acyl-carrier protein] reductase: FABG, FABG-2, FABG2.
  (3R)-3-Hydroxyacyl-[acyl-carrier protein] <=> trans-2,3-Dehydroacyl-[acyl-carrier protein]. (3R)-3-Hydroxyacyl-[acyl-carrier protein] <=> trans-2,3-Dehydroacyl-[acyl-carrier protein] + H2O (R10208, EC 4.2.1.59). Catalysed by 3-hydroxyacyl-[acyl-carrier protein] dehydratase / trans-2-decenoyl-[acyl-carrier protein] isomerase: SO1856; 3-hydroxyacyl-[acyl-carrier-protein] dehydratase: HD1188.
  UDP-N-acetylmuramoyl-L-alanine <=> UDP-N-acetylmuramoyl-L-alanyl-D-glutamate. ATP + UDP-N-acetylmuramoyl-L-alanine + D-Glutamate <=> ADP + Orthophosphate + UDP-N-acetylmuramoyl-L-alanyl-D-glutamate (R02783, EC 6.3.2.9). Catalysed by UDP-N-acetylmuramoylalanine--D-glutamate ligase: MURD (PBPRA3217).
  UDP-N-acetylmuramoyl-L-alanyl-gamma-D-glutamyl-L-lysine <=> UDPMurNAc(oyl-L-Ala-D-gamma-Glu-L-Lys-D-Ala-D-Ala). ATP + UDP-N-acetylmuramoyl-L-alanyl-gamma-D-glutamyl-L-lysine + D-Alanyl-D-alanine <=> ADP + Orthophosphate + UDPMurNAc(oyl-L-Ala-D-gamma-Glu-L-Lys-D-Ala-D-Ala) (R04573, EC 6.3.2.10). Catalysed by UDP-N-acetylmuramoyl-tripeptide--D-alanyl-D-alanine ligase: STY0144.
  UDPMurNAc(oyl-L-Ala-D-gamma-Glu-L-Lys-D-Ala-D-Ala) <=> MurAc(oyl-L-Ala-D-gamma-Glu-L-Lys-D-Ala-D-Ala)-diphospho-undecaprenol. UDPMurNAc(oyl-L-Ala-D-gamma-Glu-L-Lys-D-Ala-D-Ala) + di-trans,poly-cis-Undecaprenyl phosphate <=> UMP + MurAc(oyl-L-Ala-D-gamma-Glu-L-Lys-D-Ala-D-Ala)-diphospho-undecaprenol (R05629, EC 2.7.8.13). Catalysed by phospho-N-acetylmuramoyl-pentapeptide-transferase: MRAY.
  MurAc(oyl-L-Ala-D-gamma-Glu-L-Lys-D-Ala-D-Ala)-diphospho-undecaprenol <=> Undecaprenyl-diphospho-N-acetylmuramoyl-(N-acetylglucosamine)-L-alanyl-gamma-D-glutamyl-L-lysyl-D-alanyl-D-alanine. MurAc(oyl-L-Ala-D-gamma-Glu-L-Lys-D-Ala-D-Ala)-diphospho-undecaprenol + UDP-N-acetyl-alpha-D-glucosamine <=> Undecaprenyl-diphospho-N-acetylmuramoyl-(N-acetylglucosamine)-L-alanyl-gamma-D-glutamyl-L-lysyl-D-alanyl-D-alanine + UDP (R05662, EC 2.4.1.227). Catalysed by UDP-N-acetylglucosamine--N-acetylmuramyl-(pentapeptide) pyrophosphoryl-undecaprenol N-acetylglucosamine transferase: PBPRA3215.
  XTP <=> Xanthosine 5'-phosphate. XTP + H2O <=> Xanthosine 5'-phosphate + Diphosphate (R02720, EC 3.6.1.66). Catalysed by XTP/dITP diphosphohydrolase: S3149.
  Pantetheine <=> Pantetheine 4'-phosphate. ATP + Pantetheine <=> ADP + Pantetheine 4'-phosphate (R02971, EC 2.7.1.33). Catalysed by type III pantothenate kinase: PA4279.
  N-Formyl-L-aspartate <=> L-Aspartate. N-Formyl-L-aspartate + H2O <=> Formate + L-Aspartate (R00526, EC 3.5.1.15). Catalysed by aspartoacylase: HCBP1.
  UDP-N-acetylmuramoyl-L-alanine <=> UDP-N-acetylmuramate. ATP + UDP-N-acetylmuramate + L-Alanine <=> ADP + Orthophosphate + UDP-N-acetylmuramoyl-L-alanine (R03193, EC 6.3.2.8). Catalysed by UDP-N-acetylmuramate--alanine ligase: PBPRA3214.
  O-Acetyl-L-homoserine <=> L-Cystathionine. O-Acetyl-L-homoserine + L-Cysteine <=> L-Cystathionine + Acetate (R03217, EC 2.5.1.48). Catalysed by cystathionine gamma-synthase: Z5494.
  2-Carboxy-2,5-dihydro-5-oxofuran-2-acetate <=> 2-Oxo-2,3-dihydrofuran-5-acetate. 2-Carboxy-2,5-dihydro-5-oxofuran-2-acetate <=> 2-Oxo-2,3-dihydrofuran-5-acetate + CO2 (R03470, EC 4.1.1.44). Catalysed by 4-carboxymuconolactone decarboxylase: PSPTO447 (PBPRA1967).
  2',3'-Cyclic AMP <=> 3'-AMP. 2',3'-Cyclic AMP + H2O <=> 3'-AMP (R03537, EC 3.1.4.16). Catalysed by 2',3'-cyclic-nucleotide 2'-phosphodiesterase / 3'-nucleotidase: SF4273 (PBPRA3313), CPDC (PBPRB1234).
  3'-AMP <=> Adenosine. 3'-AMP + H2O <=> Adenosine + Orthophosphate (R01562, EC 3.1.3.6). Catalysed by 2',3'-cyclic-nucleotide 2'-phosphodiesterase / 3'-nucleotidase: SF4273, CPDC; 5'/3'-nucleotidase: PBPRA3074.
  2',3'-Cyclic UMP <=> 3'-UMP. 2',3'-Cyclic UMP + H2O <=> 3'-UMP (R03538, EC 3.1.4.16). Catalysed by 2',3'-cyclic-nucleotide 2'-phosphodiesterase / 3'-nucleotidase: SF4273, CPDC.
  3'-UMP <=> Uridine. 3'-UMP + H2O <=> Uridine + Orthophosphate (R01877, EC 3.1.3.6). Catalysed by 2',3'-cyclic-nucleotide 2'-phosphodiesterase / 3'-nucleotidase: SF4273, CPDC; 5'/3'-nucleotidase: PBPRA3074.
  Carbamate <=> Carbamoyl phosphate. ATP + Carbamate <=> ADP + Carbamoyl phosphate (R01395, EC 2.7.2.2, 6.3.5.5). Catalysed by carbamate kinase: CV3780, STY0580, T4500; carbamoyl-phosphate synthase large subunit: CARB; carbamoyl-phosphate synthase small subunit: SF0029.
  Hydrogen selenide <=> Selenophosphoric acid. ATP + Hydrogen selenide + H2O <=> AMP + Selenophosphoric acid + Orthophosphate (R03595, EC 2.7.9.3). Catalysed by selenide, water dikinase: PLU2551 (PBPRA2592), EF2567 (PBPRB1545).
  Selenophosphoric acid <=> L-Selenocysteinyl-tRNA(Sec). L-Seryl-tRNA(Sec) + Selenophosphoric acid <=> L-Selenocysteinyl-tRNA(Sec) + Orthophosphate (R08219, EC 2.9.1.1). Catalysed by L-seryl-tRNA(Ser) seleniumtransferase: SELA (PBPRB1540).
  Linoleate <=> Phosphatidylcholine. Phosphatidylcholine + H2O <=> 1-Acyl-sn-glycero-3-phosphocholine + Linoleate (R07064, EC 3.1.1.4). Catalysed by phospholipase A1/A2: WS0018.
  Glutaminyl-tRNA <=> L-Glutamine. ATP + L-Glutamine + tRNA(Gln) <=> AMP + Diphosphate + Glutaminyl-tRNA (R03652, EC 6.1.1.18). Catalysed by glutaminyl-tRNA synthetase: S0624 (PBPRA1034).
  Phylloquinone <=> Phylloquinol. Phylloquinone + NADH + H+ <=> Phylloquinol + NAD+ (R03816, EC 1.6.5.2). Catalysed by NAD(P)H dehydrogenase (quinone): SMA1168; NAD(P)H dehydrogenase (quinone): RS05245.
  2',3'-Cyclic CMP <=> 3'-CMP. 2',3'-Cyclic CMP + H2O <=> 3'-CMP (R03929, EC 3.1.4.16). Catalysed by 2',3'-cyclic-nucleotide 2'-phosphodiesterase / 3'-nucleotidase: SF4273, CPDC.
  3'-CMP <=> Cytidine. 3'-CMP + H2O <=> Cytidine + Orthophosphate (R02370, EC 3.1.3.6). Catalysed by 2',3'-cyclic-nucleotide 2'-phosphodiesterase / 3'-nucleotidase: SF4273, CPDC; 5'/3'-nucleotidase: PBPRA3074.
  3-Hydroxyisovaleryl-CoA <=> 3-Methylcrotonyl-CoA. 3-Hydroxyisovaleryl-CoA <=> 3-Methylcrotonyl-CoA + H2O (R04137, EC 4.2.1.17). Catalysed by 3-hydroxyacyl-CoA dehydrogenase / enoyl-CoA hydratase / 3-hydroxybutyryl-CoA epimerase: C2886; 3-hydroxyacyl-CoA dehydrogenase / enoyl-CoA hydratase / 3-hydroxybutyryl-CoA epimerase / enoyl-CoA isomerase: C4793.
  2-Aminoethylphosphonate <=> Phosphonoacetaldehyde. 2-Aminoethylphosphonate + Pyruvate <=> Phosphonoacetaldehyde + L-Alanine (R04152, EC 2.6.1.37). Catalysed by 2-aminoethylphosphonate-pyruvate transaminase: PBPRA2204.
  Globoside <=> alpha-D-Galactosyl-(1->4)-beta-D-galactosyl-(1->4)-beta-D-glucosyl-(1<->1)-ceramide. alpha-D-Galactosyl-(1->4)-beta-D-galactosyl-(1->4)-beta-D-glucosyl-(1<->1)-ceramide + N-Acetyl-D-galactosamine <=> Globoside + H2O (R04184, EC 3.2.1.52). Catalysed by hexosaminidase: CHB, PLU1324, VV20591.
  alpha-D-Galactosyl-(1->4)-beta-D-galactosyl-(1->4)-beta-D-glucosyl-(1<->1)-ceramide <=> Lactosylceramide. alpha-D-Galactosyl-(1->4)-beta-D-galactosyl-(1->4)-beta-D-glucosyl-(1<->1)-ceramide + H2O <=> D-Galactose + Lactosylceramide (R03618, EC 3.2.1.22). Catalysed by alpha-galactosidase: Z5721, ATU4665.
  (2S,3S)-3-Hydroxy-2-methylbutanoyl-CoA <=> 2-Methylacetoacetyl-CoA. (2S,3S)-3-Hydroxy-2-methylbutanoyl-CoA + NAD+ <=> 2-Methylacetoacetyl-CoA + NADH + H+ (R04203, EC 1.1.1.35). Catalysed by 3-hydroxyacyl-CoA dehydrogenase / enoyl-CoA hydratase / 3-hydroxybutyryl-CoA epimerase: C2886; 3-hydroxyacyl-CoA dehydrogenase / enoyl-CoA hydratase / 3-hydroxybutyryl-CoA epimerase / enoyl-CoA isomerase: C4793.
  (2S,3S)-3-Hydroxy-2-methylbutanoyl-CoA <=> 2-Methylbut-2-enoyl-CoA. (2S,3S)-3-Hydroxy-2-methylbutanoyl-CoA <=> 2-Methylbut-2-enoyl-CoA + H2O (R04204, EC 4.2.1.17). Catalysed by 3-hydroxyacyl-CoA dehydrogenase / enoyl-CoA hydratase / 3-hydroxybutyryl-CoA epimerase: C2886; 3-hydroxyacyl-CoA dehydrogenase / enoyl-CoA hydratase / 3-hydroxybutyryl-CoA epimerase / enoyl-CoA isomerase: C4793.
  N-Acetyl-D-galactosaminyl-(N-acetylneuraminyl)-D-galactosyl-D-glucosylceramide <=> GM3. N-Acetyl-D-galactosaminyl-(N-acetylneuraminyl)-D-galactosyl-D-glucosylceramide + H2O <=> GM3 + N-Acetyl-D-galactosamine (R04586, EC 3.2.1.52). Catalysed by hexosaminidase: CHB, PLU1324, VV20591.
  L-Selenocysteine <=> L-Selenocystathionine. O-Phosphorylhomoserine + L-Selenocysteine <=> L-Selenocystathionine + Orthophosphate (R04944, EC 2.5.1.48). Catalysed by cystathionine gamma-synthase: Z5494.
  L-Selenocystathionine <=> Selenohomocysteine. L-Selenocystathionine + H2O <=> Selenohomocysteine + Ammonia + Pyruvate (R04941, EC 4.4.1.13). Catalysed by cysteine-S-conjugate beta-lyase: S3256; cysteine-S-conjugate beta-lyase: BH3313.
  Selenohomocysteine <=> L-Selenomethionine. Selenohomocysteine + 5-Methyltetrahydropteroyltri-L-glutamate <=> L-Selenomethionine + Tetrahydropteroyltri-L-glutamate (R09365, EC 2.1.1.13, 2.1.1.14). Catalysed by 5-methyltetrahydrofolate--homocysteine methyltransferase: METH; 5-methyltetrahydropteroyltriglutamate--homocysteine methyltransferase: METE.
  L-Selenomethionine <=> Selenomethionyl-tRNA(Met). ATP + L-Selenomethionine + tRNA(Met) <=> AMP + Diphosphate + Selenomethionyl-tRNA(Met) (R04773, EC 6.1.1.10). Catalysed by methionyl-tRNA synthetase: METG (PBPRA1168).
  L-Selenocysteine <=> L-Selenocystathionine. O-Succinyl-L-homoserine + L-Selenocysteine <=> L-Selenocystathionine + Succinate (R04946, EC 2.5.1.48). Catalysed by cystathionine gamma-synthase: Z5494.
  GA2 <=> Lactosylceramide. GA2 + H2O <=> Lactosylceramide + N-Acetyl-D-galactosamine (R03492, EC 3.2.1.52). Catalysed by hexosaminidase: CHB, PLU1324, VV20591.
  2',3'-Cyclic GMP <=> Guanosine 3'-phosphate. 2',3'-Cyclic GMP + H2O <=> Guanosine 3'-phosphate (R05135, EC 3.1.4.16). Catalysed by 2',3'-cyclic-nucleotide 2'-phosphodiesterase / 3'-nucleotidase: SF4273, CPDC.
  Guanosine 3'-phosphate <=> Guanosine. Guanosine 3'-phosphate + H2O <=> Guanosine + Orthophosphate (R02148, EC 3.1.3.6). Catalysed by 2',3'-cyclic-nucleotide 2'-phosphodiesterase / 3'-nucleotidase: SF4273, CPDC; 5'/3'-nucleotidase: PBPRA3074.
  trans-3-Chloroallyl aldehyde <=> trans-3-Chloro-2-propene-1-ol. trans-3-Chloro-2-propene-1-ol + NAD+ <=> trans-3-Chloroallyl aldehyde + NADH + H+ (R05233, EC 1.1.1.1). Catalysed by S-(hydroxymethyl)glutathione dehydrogenase / alcohol dehydrogenase: PA3629; acetaldehyde dehydrogenase / alcohol dehydrogenase: ADHE; alcohol dehydrogenase: YIAY.
  cis-3-Chloroallyl aldehyde <=> cis-3-Chloro-2-propene-1-ol. cis-3-Chloro-2-propene-1-ol + NAD+ <=> cis-3-Chloroallyl aldehyde + NADH + H+ (R05234, EC 1.1.1.1). Catalysed by S-(hydroxymethyl)glutathione dehydrogenase / alcohol dehydrogenase: PA3629; acetaldehyde dehydrogenase / alcohol dehydrogenase: ADHE; alcohol dehydrogenase: YIAY.
  Reduced riboflavin <=> Riboflavin. Reduced riboflavin + NADP+ <=> Riboflavin + NADPH + H+ (R05707, EC 1.5.1.41). Catalysed by NAD(P)H-flavin reductase: LUXG.
  L-Allothreonine <=> Glycine. L-Allothreonine <=> Glycine + Acetaldehyde (R06171, EC 4.1.2.48). Catalysed by threonine aldolase: LTAA.
  1-(1-Alkenyl)-sn-glycero-3-phosphoethanolamine <=> O-1-Alk-1-enyl-2-acyl-sn-glycero-3-phosphoethanolamine. O-1-Alk-1-enyl-2-acyl-sn-glycero-3-phosphoethanolamine + H2O <=> 1-(1-Alkenyl)-sn-glycero-3-phosphoethanolamine + Carboxylate (R07379, EC 3.1.1.4). Catalysed by phospholipase A1/A2: WS0018.
  (R)-Lipoate <=> Lipoyl-AMP. ATP + (R)-Lipoate <=> Diphosphate + Lipoyl-AMP (R07770, EC 6.3.1.20). Catalysed by lipoate---protein ligase: PBPRB1373, LPLA.
  N-Acetyl-D-galactosamine <=> N-Acetyl-D-galactosamine 6-phosphate. N-Acetyl-D-galactosamine + Protein N(pi)-phospho-L-histidine <=> N-Acetyl-D-galactosamine 6-phosphate + Protein histidine (R08366, EC 2.7.1.-). Catalysed by N-acetylgalactosamine PTS system EIIA component: Z4488 (PBPRB0146), AGAF (PBPRB1041); N-acetylgalactosamine PTS system EIIB component: S3383 (PBPRB0143), ECS4011 (PBPRB1038); N-acetylgalactosamine PTS system EIIC component: PLU0836 (PBPRB0144), AGAC (PBPRB1039); N-acetylgalactosamine PTS system EIID component: Z4487 (PBPRB0145), PLU0837 (PBPRB1040).
  N-Acetyl-D-galactosamine 6-phosphate <=> D-Galactosamine 6-phosphate. N-Acetyl-D-galactosamine 6-phosphate + H2O <=> D-Galactosamine 6-phosphate + Acetate (R05168, EC 3.5.1.-). Catalysed by N-acetylgalactosamine-6-phosphate deacetylase: NAGA (PBPRB0147), SPYM3_14 (PBPRB1042).
  D-Galactosamine <=> D-Galactosamine 6-phosphate. D-Galactosamine + Protein N(pi)-phospho-L-histidine <=> D-Galactosamine 6-phosphate + Protein histidine (R08367, EC 2.7.1.-). Catalysed by N-acetylgalactosamine PTS system EIIA component: Z4488, AGAF.
  Reduced riboflavin <=> Riboflavin. Reduced riboflavin + NAD+ <=> Riboflavin + NADH + H+ (R09750, EC 1.5.1.41). Catalysed by NAD(P)H-flavin reductase: LUXG.
  1D-chiro-Inositol <=> 1-Keto-D-chiro-inositol. 1D-chiro-Inositol + NAD+ <=> 1-Keto-D-chiro-inositol + NADH + H+ (R09951, EC 1.1.1.369). Catalysed by myo-inositol 2-dehydrogenase / D-chiro-inositol 1-dehydrogenase: AGR_L_16.
  Linamarin <=> Acetone cyanohydrin. Linamarin + H2O <=> Acetone cyanohydrin + beta-D-Glucose (R10040, EC 3.2.1.21). Catalysed by beta-glucosidase: SC5G9.02.
  (S)-2-Aminobutanoate <=> 2-Oxobutanoate. (S)-2-Aminobutanoate + 2-Oxoglutarate <=> 2-Oxobutanoate + L-Glutamate (R10991, EC 2.6.1.42). Catalysed by branched-chain amino acid aminotransferase: S3914.
  (S)-2-Aminobutanoate <=> gamma-L-Glutamyl-L-2-aminobutyrate. ATP + L-Glutamate + (S)-2-Aminobutanoate <=> ADP + Orthophosphate + gamma-L-Glutamyl-L-2-aminobutyrate (R10993, EC 6.3.2.2). Catalysed by glutamate---cysteine ligase: S2902.
  gamma-L-Glutamyl-L-2-aminobutyrate <=> Ophthalmate. ATP + gamma-L-Glutamyl-L-2-aminobutyrate + Glycine <=> ADP + Orthophosphate + Ophthalmate (R10994, EC 6.3.2.3). Catalysed by glutathione synthase: PBPRA3138, VVA0031.
  (R)-Lipoate <=> Enzyme N6-(lipoyl)lysine. ATP + (R)-Lipoate + [Lipoyl-carrier protein]-L-lysine <=> Protein N6-(lipoyl)lysine + AMP + Diphosphate (R11143, EC 6.3.1.20). Catalysed by lipoate---protein ligase: PBPRB1373, LPLA.
  Isomaltose <=> D-Glucose. Isomaltose + H2O <=> alpha-D-Glucose + D-Glucose (R01718, EC 3.2.1.10). Catalysed by oligo-1,6-glucosidase: DEXA.
  H. pylori KDO2-lipid IVA <=> Stearoyl-KDO2-lipid IVA. Octadecanoyl-[acyl-carrier protein] + H. pylori KDO2-lipid IVA <=> Stearoyl-KDO2-lipid IVA + Acyl-carrier protein (R12193, EC 2.3.1.-). Catalysed by Kdo2-lipid IVA lauroyltransferase/acyltransferase: T0457, HTRB.
  Acyl-[acyl-carrier protein] <=> Acyl phosphate. Acyl-[acyl-carrier protein] + Orthophosphate <=> Acyl phosphate + Acyl-carrier protein (R12240, EC 2.3.1.274). Catalysed by phosphate acyltransferase: PBPRA1192.
  (R)-Lipoate <=> Lipoylprotein. ATP + (R)-Lipoate + Glycine cleavage system H <=> Lipoylprotein + AMP + Diphosphate (R12433, EC 6.3.1.20). Catalysed by lipoate---protein ligase: PBPRB1373, LPLA.
  Dihydrolipoate <=> Dihydrolipoyl-AMP. ATP + Dihydrolipoate <=> Dihydrolipoyl-AMP + Diphosphate (R12434). Catalysed by lipoate---protein ligase: PBPRB1373, LPLA.
  Daidzin <=> Daidzein. Daidzin + H2O <=> Daidzein + beta-D-Glucose (R13051, EC 3.2.1.21). Catalysed by beta-glucosidase: SC5G9.02.
  Acyl-[acyl-carrier protein] + Malonyl-[acyl-carrier protein] <=> 3-Oxoacyl-[acyl-carrier protein] + CO2 + Acyl-carrier protein (R02768, EC 2.3.1.179, 2.3.1.41). Catalysed by 3-oxoacyl-[acyl-carrier-protein] synthase I: FABB, FABF; 3-oxoacyl-[acyl-carrier-protein] synthase II: FABF-1, RS00767.

[Other genes on the map]
  RSC1276 (PBPRA1831): putative cytochrome c oxidase, subunit CcoN [K00404; EC 7.1.1.9]
  PP4251 (PBPRA1832): Putative Cbb3-type cytochrome oxidase, cytochrome c subunit [K00405]
  PSPTO200 (PBPRA1834): putative cytochrome c oxidase, subunit CcoP [K00406]
  CCOQ-1 (PBPRA1833): putative cytochrome c oxidase, subunit CcoQ [K00407]
  CV4008 (PBPRA3235): putative ubiquinol-cytochrome c reductase,iron-sulfur subunit [K00411; EC 7.1.1.8]
  XAC2456 (PBPRA3234): putative Ubiquinol-cytochrome c reductase,cytochrome [K00412]
  RSC2927 (PBPRA3233): putative ubiquinol--cytochrome c reductase,cytochrome c1 [K00413]
  STM0742 (PBPRA2556): conserved hypothetical protein [K00424; EC 7.1.1.7]
  CBU0920 (PBPRB0742): hypothetical putative delta-9 fatty acid desaturase [K00507; EC 1.14.19.1]
  C4666 (PBPRA3610): Putative AtpB, ATP synthase F0, [K02108]
  WIGBR002 (PBPRB0130): putative ATP synthase subunit [K02108]
  YPO4125 (PBPRA3608): Putative AtpF, ATP synthase F0, [K02109]
  PLU0044 (PBPRB0132): hypothetical ATP synthase [K02109]
  PM1489 (PBPRA3609): Putative AtpE, ATP synthase F0, [K02110]
  PSPTO560 (PBPRB0131): putative ATP synthase subunit [K02110]
  YPO4123 (PBPRA3606): Putative AtpA, ATP synthase F1, alpha subunit [K02111; EC 7.1.2.2, 7.2.2.1]
  STM3867 (PBPRB0134): putative ATP synthase alpha subunit protein [K02111; EC 7.1.2.2, 7.2.2.1]
  STY3913 (PBPRA3604): Putative AtpD, ATP synthase F1, beta subunit [K02112; EC 7.1.2.2, 7.2.2.1]
  SO4747 (PBPRB0136): putative ATP synthase F1, beta subunit [K02112; EC 7.1.2.2, 7.2.2.1]
  S3953 (PBPRA3607): Putative AtpH, ATP synthase F1, delta subunit [K02113]
  C4662 (PBPRB0133): hypothetical ATP synthase F1, delta subunit [K02113]
  ATPC (PBPRA3603): Putative AtpC, ATP synthase F1, epsilon subunit [K02114]
  ATPC (PBPRB0137): hypothetical gi|26250475|gnl|REF_E.coli|c4657 ATP synthase epsilon chain [K02114]
  T3653 (PBPRA3605): Putative AtpG, ATP synthase F1, gamma subunit [K02115]
  STY3912 (PBPRB0135): putative ATP synthase F1, gamma subunit [K02115]
  COXG (PBPRA0169): hypothetical cytochrome c oxidase assembly transmembrane protein [K02258]
  BPP4242 (PBPRA0168): putative cytochrome c oxidase, subunit I [K02274; EC 7.1.1.9]
  GLR0740 (PBPRB0387): putative cytochrome [K02274; EC 7.1.1.9]
  CV0599 (PBPRA0167): putative cytochrome c oxidase, subunit II [K02275; EC 7.1.1.9]
  RSP1564 (PBPRB0386): hypothetical cytochrome c oxidase subunit II [K02275; EC 7.1.1.9]
  RSC0367 (PBPRA0170): putative cytochrome c oxidase subunit III [K02276; EC 7.1.1.9]
  RSP1566 (PBPRB0388): hypothetical cytochrome c oxidase subunit III [K02276; EC 7.1.1.9]
  RSP1567 (PBPRB0389): putative cytochrome c oxidase subunit III [K02276; EC 7.1.1.9]
  ORF175 (PBPRB1059): hypothetical cytochrome c oxidase polypeptide III [K02276; EC 7.1.1.9]
  R02520 (PBPRB0390): putative small integral membrane protein [K02277; EC 7.1.1.9]
  VVA0028 (PBPRA1031): Putative glucosamine-6-phosphate isomerase [K02564; EC 3.5.99.6]
  VVA0028 (PBPRB0360): putative glucosamine-6-phosphate isomerase [K02564; EC 3.5.99.6]
  PBPRA0218: Putative O-antigen ligase [K02847; EC 2.4.99.26]
  STM3823 (PBPRA1468): putative cytochrome c-type protein TorC [K03532]
  S1066 (PBPRA1496): hypothetical trimethylamine N-oxide reductase,cytochrome c-type subunit [K03532]
  T3695 (PBPRA2364): putative cytochrome c-type protein TorC [K03532]
  TORD (PBPRA1494): putative torD protein [K03533]
  PLU3660 (PBPRA3221): putative division protein FtsI; penicillin-binding protein [K03587; EC 3.4.16.4]
  PLU4006 (PBPRA2877): hypothetical transglycosylase [K03814; EC 2.4.99.28]
  STY1251 (PBPRA2396): putative NADH dehydrogenase [K03885; EC 1.6.5.9]
  PSPTO091 (PBPRB1564): Hypothetical NADH dehydrogenase [K03885; EC 1.6.5.9]
  MRCB (PBPRA3167): putative penicillin-binding protein 1B [K05365; EC 2.4.99.28, 3.4.16.4]
  MRCB (PBPRB0616): hypothetical membrane carboxypeptidase [K05365; EC 2.4.99.28, 3.4.16.4]
  S4348 (PBPRA0274): putative penicillin-binding protein 1A [K05366; EC 2.4.99.28, 3.4.16.4]
  STY0691 (PBPRA2890): putative penicillin-binding protein 2 [K05515; EC 3.4.16.4]
  PLU1297 (PBPRB0070): putative penicillin-binding protein 2 [K05515; EC 3.4.16.4]
  Y1175 (PBPRA1842): putative D-alanyl-D-alanine carboxypeptidase [K07258; EC 3.4.16.4]
  YPO1320 (PBPRA2893): putative D-alanyl-D-alanine carboxypeptidase [K07258; EC 3.4.16.4]
  ECS0919 (PBPRB0791): putative D-alanyl-D-alanine carboxypeptidase [K07258; EC 3.4.16.4]
  S3440 (PBPRA0599): hypothetical D-alanyl-D-alanine carboxypeptidase/D-alanyl-D-alanine-endopeptidase [K07259; EC 3.4.16.4, 3.4.21.-]
  STM3273 (PBPRA0621): putative lipid carrier protein [K24843]

The pathway described above: Metabolic pathways - Photobacterium profundum
KEGG pathway ppr01100

[Modules complete in this genome]
  Valine/isoleucine biosynthesis, pyruvate => valine / 2-oxobutanoate => isoleucine (M00019)
  Serine biosynthesis, glycerate-3P => serine (M00020)
  Cysteine biosynthesis, serine => cysteine (M00021)
  Shikimate pathway, phosphoenolpyruvate + erythrose-4P => chorismate (M00022)
  Tryptophan biosynthesis, chorismate => tryptophan (M00023)
  Phenylalanine biosynthesis, chorismate => phenylpyruvate => phenylalanine (M00024)
  Tyrosine biosynthesis, chorismate => HPP => tyrosine (M00025)
  Riboflavin biosynthesis, plants and bacteria, GTP => riboflavin/FMN/FAD (M00125)
  Tetrahydrofolate biosynthesis, GTP => THF (M00126)
  Fumarate reductase, prokaryotes (M00150)
  C10-C20 isoprenoid biosynthesis, bacteria (M00364)
  Histidine biosynthesis, PRPP => histidine (M00026)
  Adenine ribonucleotide biosynthesis, IMP => ADP,ATP (M00049)
  Guanine ribonucleotide biosynthesis, IMP => GDP,GTP (M00050)
  De novo pyrimidine biosynthesis, glutamine (+ PRPP) => UMP (M00051)
  Pyrimidine ribonucleotide biosynthesis, UMP => UDP/UTP,CDP/CTP (M00052)
  Cytochrome c oxidase, cbb3-type (M00156)
  Deoxyribonucleotide biosynthesis, ADP/GDP/CDP/UDP => dATP/dGTP/dCTP/dUTP (M00053)
  beta-Oxidation, acyl-CoA synthesis (M00086)
  KDO2-lipid A biosynthesis, Raetz pathway, LpxL-LpxM type (M00060)
  Glucuronate degradation, glucuronate => pyruvate + glyceraldehyde-3P (M00061)
  CMP-KDO biosynthesis, ribulose-5P => CMP-KDO (M00063)
  ADP-LDmanHep biosynthesis, sedoheptulose-7P => ADP-LDmanHep (M00064)
  C1-unit interconversion, prokaryotes (M00140)
  Cytochrome bd ubiquinol oxidase (M00153)
  Tyrosine degradation, tyrosine => homogentisate (M00044)
  Histidine degradation, histidine => N-formiminoglutamate => glutamate (M00045)
  Succinate dehydrogenase, prokaryotes (M00149)
  Citrate cycle, first carbon oxidation, oxaloacetate => 2-oxoglutarate (M00010)
  Citrate cycle, second carbon oxidation, 2-oxoglutarate => oxaloacetate (M00011)
  Glyoxylate cycle (M00012)
  Glycolysis, core module involving three-carbon compounds (M00002)
  Gluconeogenesis, oxaloacetate => fructose-6P (M00003)
  Pentose phosphate pathway (Pentose phosphate cycle) (M00004)
  PRPP biosynthesis, ribose-5P => PRPP (M00005)
  Pentose phosphate pathway, oxidative phase, glucose-6P => ribulose-5P (M00006)
  NAD biosynthesis, aspartate => quinolinate => NAD (M00115)
  Menaquinone biosynthesis, chorismate (+ polyprenyl-PP) => menaquinol (M00116)
  Ubiquinone biosynthesis, prokaryotes, chorismate (+ polyprenyl-PP) => ubiquinol (M00117)
  Glutathione biosynthesis, glutamate => glutathione (M00118)
  Pentose phosphate pathway, non-oxidative phase, fructose-6P => ribose-5P (M00007)
  Citrate cycle (TCA cycle, Krebs cycle) (M00009)
  Proline biosynthesis, glutamate => proline (M00015)
  Lysine biosynthesis, succinyl-DAP pathway, aspartate => lysine (M00016)
  Methionine biosynthesis, aspartate => homoserine => methionine (M00017)
  Threonine biosynthesis, aspartate => homoserine => threonine (M00018)
  Coenzyme A biosynthesis, pantothenate => CoA (M00120)
  Heme biosynthesis, plants and bacteria, glutamate => heme (M00121)
  Cobalamin biosynthesis, cobyrinate a,c-diamide => cobalamin (M00122)
  Biotin biosynthesis, pimeloyl-ACP/CoA => biotin (M00123)
  Pyridoxal phosphate biosynthesis, erythrose-4P => pyridoxal-P (M00124)
  C5 isoprenoid biosynthesis, non-mevalonate pathway (M00096)
  Assimilatory sulfate reduction, sulfate => H2S (M00176)
  Cytochrome bc1 complex respiratory unit (M00151)
  Cytochrome c oxidase, prokaryotes (M00155)
  Ascorbate degradation, ascorbate => D-xylulose-5P (M00550)
  Betaine biosynthesis, choline => betaine (M00555)
  Glycine cleavage system (M00621)
  Galactose degradation, Leloir pathway, galactose => alpha-D-glucose-1P (M00632)
  UDP-Gal biosynthesis, Gal => UDP-Gal (M00554)
  Dissimilatory nitrate reduction, nitrate => ammonia (M00530)
  Isoleucine biosynthesis, threonine => 2-oxobutanoate => isoleucine (M00570)
  Galacturonate degradation, bacteria, galacturonate => pyruvate + glyceraldehyde-3P (M00631)
  F-type ATPase, prokaryotes and chloroplasts (M00157)
  Phosphate acetyltransferase-acetate kinase pathway, acetyl-CoA => acetate (M00579)
  Leucine biosynthesis, 2-oxoisovalerate => 2-oxoisocaproate (M00432)
  Fatty acid biosynthesis, initiation (M00082)
  Fatty acid biosynthesis, elongation (M00083)
  CAM (Crassulacean acid metabolism), dark (M00168)
  Pyruvate oxidation, pyruvate => acetyl-CoA (M00307)
  beta-Oxidation (M00087)
  Phosphatidylethanolamine (PE) biosynthesis, PA => PS => PE (M00093)
  Arginine biosynthesis, ornithine => arginine (M00844)
  Siroheme biosynthesis, glutamyl-tRNA => siroheme (M00846)
  Glycogen degradation, glycogen => glucose-6P (M00855)
  Glycogen biosynthesis, glucose-1P => glycogen/starch (M00854)
  Lipoic acid biosynthesis, plants and bacteria, octanoyl-ACP => dihydrolipoyl-E2/H (M00881)
  Molybdenum cofactor biosynthesis, GTP => molybdenum cofactor (M00880)
  Proline degradation, proline => glutamate (M00970)
  Guanine ribonucleotide degradation, GMP => Urate (M00959)
  UDP-GlcNAc biosynthesis, prokaryotes, Fru-6P => UDP-GlcNAc (M00909)
  Adenine ribonucleotide degradation, AMP => Urate (M00958)
  Thiamine salvage pathway, HMP/HET => TMP (M00899)
  Ubiquinone biosynthesis, O2-independent, prokaryotes, chorismate (+ polyprenyl-PP) => ubiquinol (M00989)
  UDP-MurNAc biosynthesis, Fru-6P => UDP-MurNAc (M00995)
  UDP-GlcA/GalA biosynthesis, UDP-Glc => UDP-GlcA => UDP-GalA (M00999)
  Methylcitrate cycle (M00982)

[Related pathways]
  Glycolysis / Gluconeogenesis; Citrate cycle (TCA cycle); Pentose phosphate pathway; Pentose and glucuronate interconversions; Fructose and mannose metabolism; Galactose metabolism; Ascorbate and aldarate metabolism; Fatty acid biosynthesis; Fatty acid degradation; Ubiquinone and other terpenoid-quinone biosynthesis; Oxidative phosphorylation; Arginine biosynthesis; Purine metabolism; Pyrimidine metabolism; Alanine, aspartate and glutamate metabolism; Glycine, serine and threonine metabolism; Monobactam biosynthesis; Cysteine and methionine metabolism; Valine, leucine and isoleucine degradation; Valine, leucine and isoleucine biosynthesis; Lysine biosynthesis; Lysine degradation; Arginine and proline metabolism; Carbapenem biosynthesis; Histidine metabolism; Tyrosine metabolism; Phenylalanine metabolism; Benzoate degradation; Tryptophan metabolism; Phenylalanine, tyrosine and tryptophan biosynthesis; Novobiocin biosynthesis; beta-Alanine metabolism; Taurine and hypotaurine metabolism; Selenocompound metabolism; Cyanoamino acid metabolism; D-Amino acid metabolism; Glutathione metabolism; Starch and sucrose metabolism; Other glycan degradation; Amino sugar and nucleotide sugar metabolism; Streptomycin biosynthesis; Lipopolysaccharide biosynthesis; O-Antigen nucleotide sugar biosynthesis; O-Antigen repeat unit biosynthesis; Exopolysaccharide biosynthesis; Peptidoglycan biosynthesis; Teichoic acid biosynthesis; Glycerolipid metabolism; Inositol phosphate metabolism; Glycerophospholipid metabolism; Ether lipid metabolism; alpha-Linolenic acid metabolism; Sphingolipid metabolism; Pyruvate metabolism; Chloroalkane and chloroalkene degradation; Naphthalene degradation; Aminobenzoate degradation; Glyoxylate and dicarboxylate metabolism; Nitrotoluene degradation; Propanoate metabolism; Styrene degradation; Butanoate metabolism; C5-Branched dibasic acid metabolism; One carbon pool by folate; Methane metabolism; Carbon fixation by Calvin cycle; Other carbon fixation pathways; Thiamine metabolism; Riboflavin metabolism; Vitamin B6 metabolism; Nicotinate and nicotinamide metabolism; Pantothenate and CoA biosynthesis; Biotin metabolism; Lipoic acid metabolism; Folate biosynthesis; Porphyrin metabolism; Terpenoid backbone biosynthesis; Limonene degradation; Pinene, camphor and geraniol degradation; Nitrogen metabolism; Sulfur metabolism; Caprolactam degradation; Degradation of flavonoids; Biosynthesis of various plant secondary metabolites; Biosynthesis of unsaturated fatty acids; Biosynthesis of siderophore group nonribosomal peptides
